# De Novo Triacylglycerol Biosynthesis TG(10:0/i-17:0/i-21:0) (SMP0105190, PW106231)

Organism: Rattus norvegicus
Category: Metabolic

## Steps
1. NADH + Dihydroxyacetone phosphate + Hydrogen Ion => NAD + Glycerol 3-phosphate; catalyst: Glycerol-3-phosphate dehydrogenase [NAD(+)], cytoplasmic (Gpd1l)
2. Decanoyl-CoA + Glycerol 3-phosphate => Coenzyme A + LPA(10:0/0:0); catalyst: Glycerol-3-phosphate acyltransferase 2, mitochondrial (Gpat2)
3. Transport: LPA(10:0/0:0) [Mitochondrial Outer Membrane] => LPA(10:0/0:0) [Endoplasmic Reticulum Membrane]
4. Isoheptadecanoyl-CoA + LPA(10:0/0:0) => Coenzyme A + PA(10:0/i-17:0); catalyst: 1-acylglycerol-3-phosphate O-acyltransferase 1
5. PA(10:0/i-17:0) + Water => DG(10:0/i-17:0/0:0) + Phosphate; catalyst: Lipin 2
6. Isoheneicosanoyl-CoA + DG(10:0/i-17:0/0:0) => Coenzyme A + TG(10:0/i-17:0/i-21:0); catalyst: Diacylglycerol O-acyltransferase (Dgat1)

## Linked pathways
Glycolysis via Dihydroxyacetone phosphate

## Proteins
Glycerol-3-phosphate dehydrogenase [NAD(+)] (Gpd1l, D3ZAP9); Glycerol-3-phosphate acyltransferase 2, mitochondrial (Gpat2, D3ZI76); 1-acylglycerol-3-phosphate O-acyltransferase 1; Lipin 2; Diacylglycerol O-acyltransferase 1 (Dgat1, Q9ERM3)

## Metabolites
Coenzyme A; DG(10:0/i-17:0/0:0); Decanoyl-CoA; Dihydroxyacetone phosphate; Glycerol 3-phosphate; Hydrogen Ion; Isoheneicosanoyl-CoA; Isoheptadecanoyl-CoA; LPA(10:0/0:0); NAD; NADH; PA(10:0/i-17:0); Phosphate; TG(10:0/i-17:0/i-21:0); Water

## Summary
A triglyceride (TG, triacylglycerol, TAG, or triacylglyceride) is an ester derived from glycerol and three fatty acids. Triglycerides are the main constituents of body fat in humans and other animals, as well as vegetable fat. They are also present in the blood to enable the bidirectional transference of adipose fat and blood glucose from the liver, and are a major component of human skin oils (Wikipedia). De novo biosynthesis of triglycerides is also known as the phosphatidic acid pathway, and it is mainly associated with the liver and adipose tissue. All membrane-localized enzymes are coloured dark green in the image. First, dihydroxyacetone phosphate (or glycerone phosphate) from glycolysis is used by the cytosolic enzyme glycerol-3-phosphate dehydrogenase [NAD(+)] to synthesize sn-glycerol 3-phosphate. Second, the mitochondrial outer membrane enzyme glycerol-3-phosphate acyltransferase esterifies an acyl-group to the sn-1 position of sn-glycerol 3-phosphate to form 1-acyl-sn-glycerol 3-phosphate (lysophosphatidic acid or LPA). The next three steps are localized to the endoplasmic reticulum membrane. The enzyme 1-acyl-sn-glycerol-3-phosphate acyltransferase converts LPA into phosphatidic acid (1,2-diacyl-sn-glycerol 3-phosphate) by esterifying an acyl-group to the sn-2 position of the glycerol backbone. Next, magnesium-dependent phosphatidate phosphatase catalyzes the conversion of phosphatidic acid into diacylglycerol. Last, the enzyme diacylglycerol O-acyltransferase synthesizes triacylglycerol from diacylglycerol and a fatty acyl-CoA.